SRR9274765.asm1 (Gibbons-Lab/2021_microbiome_course_data): Membrane bioenergetics
Organism: an organism or community that the file does not name
3 reactions and 3 genes.
The model file names no subsystems; reactions are grouped by the subsystem or pathway that their identifiers have in BiGG, VMH, KEGG or MetaCyc, so a group may be only a fragment of its pathway.

1. Menaquinol oxidase  71 protons
   2 H+ [cytosol] + Menaquinol 7 [cytosol] + 0.5 O2 [cytosol] => H2O [cytosol] + 2 H+ [extracellular space] + Menaquinone 7 [cytosol]
   Genes: k141_15_16

2. FMN reductase  NADPH dependent
   FMN C17H19N4O9P + H+ + NADPH => Flavin mononucleotide reduced C17H21N4O9P + NADP+  (cytosol)
   Genes: k141_142_10

3. Nitrate reductase
   2 H+ [cytosol] + Menaquinol 7 [cytosol] + Nitrate [cytosol] => H2O [cytosol] + 2 H+ [extracellular space] + Menaquinone 7 [cytosol] + Nitrite [cytosol]
   Genes: k141_117_25